One subsystem of Skeletal Muscle ['T3(81400)'] (ACabbia/tissueModels-distance), a genome-scale metabolic model of an organism or community that the file does not name: 631 reactions and 149 genes (part 3 of 4).
The model file names no subsystems; reactions are grouped by the subsystem or pathway that their identifiers have in BiGG, VMH, KEGG or MetaCyc, so a group may be only a fragment of its pathway.

- L-methionine [extracellular space] + sodium(1+) [extracellular space] + L-tryptophan [cytoplasm] => L-methionine [cytoplasm] + sodium(1+) [cytoplasm] + L-tryptophan [extracellular space]. Y+LAT2 Utilized transport, encoded by HGNC:11064.
- L-methionine [cytoplasm] + sodium(1+) [extracellular space] + L-tryptophan [extracellular space] => L-methionine [extracellular space] + sodium(1+) [cytoplasm] + L-tryptophan [cytoplasm]. Y+LAT2 Utilized transport, encoded by HGNC:11064.
- L-methionine [extracellular space] + sodium(1+) [extracellular space] + L-phenylalanine [cytoplasm] => L-methionine [cytoplasm] + sodium(1+) [cytoplasm] + L-phenylalanine [extracellular space]. Y+LAT2 Utilized transport, encoded by HGNC:11064.
- L-methionine [cytoplasm] + sodium(1+) [extracellular space] + L-phenylalanine [extracellular space] => L-methionine [extracellular space] + sodium(1+) [cytoplasm] + L-phenylalanine [cytoplasm]. Y+LAT2 Utilized transport, encoded by HGNC:11064.
- L-methionine [extracellular space] + sodium(1+) [extracellular space] + L-tyrosine [cytoplasm] => L-methionine [cytoplasm] + sodium(1+) [cytoplasm] + L-tyrosine [extracellular space]. Y+LAT2 Utilized transport, encoded by HGNC:11064.
- L-methionine [cytoplasm] + sodium(1+) [extracellular space] + L-tyrosine [extracellular space] => L-methionine [extracellular space] + sodium(1+) [cytoplasm] + L-tyrosine [cytoplasm]. Y+LAT2 Utilized transport, encoded by HGNC:11064.
- L-leucine [cytoplasm] + L-methionine [extracellular space] + sodium(1+) [extracellular space] => L-leucine [extracellular space] + L-methionine [cytoplasm] + sodium(1+) [cytoplasm]. Y+LAT2 Utilized transport, encoded by HGNC:11064.
- L-leucine [extracellular space] + sodium(1+) [extracellular space] + L-serine [cytoplasm] => L-leucine [cytoplasm] + sodium(1+) [cytoplasm] + L-serine [extracellular space]. Y+LAT2 Utilized transport, encoded by HGNC:11064.
- L-leucine [cytoplasm] + sodium(1+) [extracellular space] + L-serine [extracellular space] => L-leucine [extracellular space] + sodium(1+) [cytoplasm] + L-serine [cytoplasm]. Y+LAT2 Utilized transport, encoded by HGNC:11064.
- L-leucine [extracellular space] + L-methionine [cytoplasm] + sodium(1+) [extracellular space] => L-leucine [cytoplasm] + L-methionine [extracellular space] + sodium(1+) [cytoplasm]. Y+LAT2 Utilized transport, encoded by HGNC:11064.
- L-leucine [cytoplasm] + sodium(1+) [extracellular space] + L-tryptophan [extracellular space] => L-leucine [extracellular space] + sodium(1+) [cytoplasm] + L-tryptophan [cytoplasm]. Y+LAT2 Utilized transport, encoded by HGNC:11064.
- L-leucine [extracellular space] + sodium(1+) [extracellular space] + L-tryptophan [cytoplasm] => L-leucine [cytoplasm] + sodium(1+) [cytoplasm] + L-tryptophan [extracellular space]. Y+LAT2 Utilized transport, encoded by HGNC:11064.
- L-leucine [cytoplasm] + sodium(1+) [extracellular space] + L-phenylalanine [extracellular space] => L-leucine [extracellular space] + sodium(1+) [cytoplasm] + L-phenylalanine [cytoplasm]. Y+LAT2 Utilized transport, encoded by HGNC:11064.
- L-leucine [extracellular space] + sodium(1+) [extracellular space] + L-phenylalanine [cytoplasm] => L-leucine [cytoplasm] + sodium(1+) [cytoplasm] + L-phenylalanine [extracellular space]. Y+LAT2 Utilized transport, encoded by HGNC:11064.
- L-leucine [cytoplasm] + sodium(1+) [extracellular space] + L-tyrosine [extracellular space] => L-leucine [extracellular space] + sodium(1+) [cytoplasm] + L-tyrosine [cytoplasm]. Y+LAT2 Utilized transport, encoded by HGNC:11064.
- L-leucine [extracellular space] + sodium(1+) [extracellular space] + L-tyrosine [cytoplasm] => L-leucine [cytoplasm] + sodium(1+) [cytoplasm] + L-tyrosine [extracellular space]. Y+LAT2 Utilized transport, encoded by HGNC:11064.
- L-leucine [cytoplasm] + sodium(1+) [extracellular space] + L-proline [extracellular space] => L-leucine [extracellular space] + sodium(1+) [cytoplasm] + L-proline [cytoplasm]. Y+LAT2 Utilized transport, encoded by HGNC:11064.
- L-leucine [extracellular space] + sodium(1+) [extracellular space] + L-proline [cytoplasm] => L-leucine [cytoplasm] + sodium(1+) [cytoplasm] + L-proline [extracellular space]. Y+LAT2 Utilized transport, encoded by HGNC:11064.
- L-leucine [cytoplasm] + sodium(1+) [extracellular space] + L-valine [extracellular space] => L-leucine [extracellular space] + sodium(1+) [cytoplasm] + L-valine [cytoplasm]. Y+LAT2 Utilized transport, encoded by HGNC:11064.
- L-leucine [extracellular space] + sodium(1+) [extracellular space] + L-valine [cytoplasm] => L-leucine [cytoplasm] + sodium(1+) [cytoplasm] + L-valine [extracellular space]. Y+LAT2 Utilized transport, encoded by HGNC:11064.
- L-leucine [cytoplasm] + sodium(1+) [extracellular space] + L-threonine [extracellular space] => L-leucine [extracellular space] + sodium(1+) [cytoplasm] + L-threonine [cytoplasm]. Y+LAT2 Utilized transport, encoded by HGNC:11064.
- L-leucine [extracellular space] + sodium(1+) [extracellular space] + L-threonine [cytoplasm] => L-leucine [cytoplasm] + sodium(1+) [cytoplasm] + L-threonine [extracellular space]. Y+LAT2 Utilized transport, encoded by HGNC:11064.
- L-homoserine [extracellular space] + L-leucine [cytoplasm] + sodium(1+) [extracellular space] => L-homoserine [cytoplasm] + L-leucine [extracellular space] + sodium(1+) [cytoplasm]. Y+LAT2 Utilized transport, encoded by HGNC:11064.
- L-homoserine [cytoplasm] + sodium(1+) [extracellular space] + L-serine [extracellular space] => L-homoserine [extracellular space] + sodium(1+) [cytoplasm] + L-serine [cytoplasm]. Y+LAT2 Utilized transport, encoded by HGNC:11064.
- L-homoserine [extracellular space] + sodium(1+) [extracellular space] + L-serine [cytoplasm] => L-homoserine [cytoplasm] + sodium(1+) [cytoplasm] + L-serine [extracellular space]. Y+LAT2 Utilized transport, encoded by HGNC:11064.
- L-homoserine [cytoplasm] + L-methionine [extracellular space] + sodium(1+) [extracellular space] => L-homoserine [extracellular space] + L-methionine [cytoplasm] + sodium(1+) [cytoplasm]. Y+LAT2 Utilized transport, encoded by HGNC:11064.
- L-homoserine [extracellular space] + L-methionine [cytoplasm] + sodium(1+) [extracellular space] => L-homoserine [cytoplasm] + L-methionine [extracellular space] + sodium(1+) [cytoplasm]. Y+LAT2 Utilized transport, encoded by HGNC:11064.
- L-homoserine [cytoplasm] + sodium(1+) [extracellular space] + L-tryptophan [extracellular space] => L-homoserine [extracellular space] + sodium(1+) [cytoplasm] + L-tryptophan [cytoplasm]. Y+LAT2 Utilized transport, encoded by HGNC:11064.
- L-homoserine [extracellular space] + sodium(1+) [extracellular space] + L-tryptophan [cytoplasm] => L-homoserine [cytoplasm] + sodium(1+) [cytoplasm] + L-tryptophan [extracellular space]. Y+LAT2 Utilized transport, encoded by HGNC:11064.
- L-homoserine [cytoplasm] + sodium(1+) [extracellular space] + L-phenylalanine [extracellular space] => L-homoserine [extracellular space] + sodium(1+) [cytoplasm] + L-phenylalanine [cytoplasm]. Y+LAT2 Utilized transport, encoded by HGNC:11064.
- L-homoserine [extracellular space] + sodium(1+) [extracellular space] + L-phenylalanine [cytoplasm] => L-homoserine [cytoplasm] + sodium(1+) [cytoplasm] + L-phenylalanine [extracellular space]. Y+LAT2 Utilized transport, encoded by HGNC:11064.
- L-homoserine [cytoplasm] + sodium(1+) [extracellular space] + L-tyrosine [extracellular space] => L-homoserine [extracellular space] + sodium(1+) [cytoplasm] + L-tyrosine [cytoplasm]. Y+LAT2 Utilized transport, encoded by HGNC:11064.
- L-homoserine [extracellular space] + sodium(1+) [extracellular space] + L-tyrosine [cytoplasm] => L-homoserine [cytoplasm] + sodium(1+) [cytoplasm] + L-tyrosine [extracellular space]. Y+LAT2 Utilized transport, encoded by HGNC:11064.
- L-homoserine [cytoplasm] + L-leucine [extracellular space] + sodium(1+) [extracellular space] => L-homoserine [extracellular space] + L-leucine [cytoplasm] + sodium(1+) [cytoplasm]. Y+LAT2 Utilized transport, encoded by HGNC:11064.
- L-homoserine [extracellular space] + sodium(1+) [extracellular space] + L-proline [cytoplasm] => L-homoserine [cytoplasm] + sodium(1+) [cytoplasm] + L-proline [extracellular space]. Y+LAT2 Utilized transport, encoded by HGNC:11064.
- L-homoserine [cytoplasm] + sodium(1+) [extracellular space] + L-proline [extracellular space] => L-homoserine [extracellular space] + sodium(1+) [cytoplasm] + L-proline [cytoplasm]. Y+LAT2 Utilized transport, encoded by HGNC:11064.
- L-homoserine [extracellular space] + sodium(1+) [extracellular space] + L-valine [cytoplasm] => L-homoserine [cytoplasm] + sodium(1+) [cytoplasm] + L-valine [extracellular space]. Y+LAT2 Utilized transport, encoded by HGNC:11064.
- L-homoserine [cytoplasm] + sodium(1+) [extracellular space] + L-valine [extracellular space] => L-homoserine [extracellular space] + sodium(1+) [cytoplasm] + L-valine [cytoplasm]. Y+LAT2 Utilized transport, encoded by HGNC:11064.
- L-homoserine [extracellular space] + sodium(1+) [extracellular space] + L-threonine [cytoplasm] => L-homoserine [cytoplasm] + sodium(1+) [cytoplasm] + L-threonine [extracellular space]. Y+LAT2 Utilized transport, encoded by HGNC:11064.
- L-homoserine [cytoplasm] + sodium(1+) [extracellular space] + L-threonine [extracellular space] => L-homoserine [extracellular space] + sodium(1+) [cytoplasm] + L-threonine [cytoplasm]. Y+LAT2 Utilized transport, encoded by HGNC:11064.
- L-homoserine [extracellular space] + L-isoleucine [cytoplasm] + sodium(1+) [extracellular space] => L-homoserine [cytoplasm] + L-isoleucine [extracellular space] + sodium(1+) [cytoplasm]. Y+LAT2 Utilized transport, encoded by HGNC:11064.
- L-isoleucine [extracellular space] + L-lysinium(1+) [cytoplasm] + sodium(1+) [extracellular space] => L-isoleucine [cytoplasm] + L-lysinium(1+) [extracellular space] + sodium(1+) [cytoplasm]. Y+LAT2 Utilized transport, encoded by HGNC:11064.
- L-isoleucine [cytoplasm] + sodium(1+) [extracellular space] + L-threonine [extracellular space] => L-isoleucine [extracellular space] + sodium(1+) [cytoplasm] + L-threonine [cytoplasm]. Y+LAT2 Utilized transport, encoded by HGNC:11064.
- L-argininium(1+) [cytoplasm] + L-isoleucine [extracellular space] + sodium(1+) [extracellular space] => L-argininium(1+) [extracellular space] + L-isoleucine [cytoplasm] + sodium(1+) [cytoplasm]. Y+LAT2 Utilized transport, encoded by HGNC:11064.
- L-isoleucine [extracellular space] + sodium(1+) [extracellular space] + ornithine [cytoplasm] => L-isoleucine [cytoplasm] + sodium(1+) [cytoplasm] + ornithine [extracellular space]. Y+LAT2 Utilized transport, encoded by HGNC:11064.
- L-histidine [cytoplasm] + L-isoleucine [extracellular space] + sodium(1+) [extracellular space] => L-histidine [extracellular space] + L-isoleucine [cytoplasm] + sodium(1+) [cytoplasm]. Y+LAT2 Utilized transport, encoded by HGNC:11064.
- L-citrulline [cytoplasm] + L-isoleucine [extracellular space] + sodium(1+) [extracellular space] => L-citrulline [extracellular space] + L-isoleucine [cytoplasm] + sodium(1+) [cytoplasm]. Y+LAT2 Utilized transport, encoded by HGNC:11064.
- sodium(1+) [extracellular space] + L-serine [extracellular space] + L-threonine [cytoplasm] => sodium(1+) [cytoplasm] + L-serine [cytoplasm] + L-threonine [extracellular space]. L-serine/L-threonine Na-dependent exchange (Ser-L in), encoded by HGNC:10942 or HGNC:10943.
- sodium(1+) [extracellular space] + L-serine [cytoplasm] + L-threonine [extracellular space] => sodium(1+) [cytoplasm] + L-serine [extracellular space] + L-threonine [cytoplasm]. L-serine/L-threonine Na-dependent exchange (Thr-L in), encoded by HGNC:10942 or HGNC:10943.
- sodium(1+) [extracellular space] + L-serine [extracellular space] => sodium(1+) [cytoplasm] + L-serine [cytoplasm]. L-serine via sodium symport, encoded by HGNC:11047 or HGNC:13447 or HGNC:13448 or (HGNC:13557 and HGNC:27960) or HGNC:14679 or (HGNC:27960 and HGNC:29437).
- sodium(1+) [extracellular space] + L-serine [cytoplasm] + L-tryptophan [extracellular space] => sodium(1+) [cytoplasm] + L-serine [extracellular space] + L-tryptophan [cytoplasm]. Y+LAT2 Utilized transport, encoded by HGNC:11064.
- sodium(1+) [extracellular space] + L-serine [extracellular space] + L-tryptophan [cytoplasm] => sodium(1+) [cytoplasm] + L-serine [cytoplasm] + L-tryptophan [extracellular space]. Y+LAT2 Utilized transport, encoded by HGNC:11064.
- sodium(1+) [extracellular space] + L-phenylalanine [extracellular space] + L-serine [cytoplasm] => sodium(1+) [cytoplasm] + L-phenylalanine [cytoplasm] + L-serine [extracellular space]. Y+LAT2 Utilized transport, encoded by HGNC:11064.
- L-phenylalanine [extracellular space] <=> L-phenylalanine [cytoplasm]. L-phenylalanine transport via diffusion (extracellular to cytosol), encoded by HGNC:17027 or HGNC:23087 or HGNC:9225.
- sodium(1+) [extracellular space] + L-phenylalanine [cytoplasm] + L-serine [extracellular space] => sodium(1+) [cytoplasm] + L-phenylalanine [extracellular space] + L-serine [cytoplasm]. Y+LAT2 Utilized transport, encoded by HGNC:11064.
- sodium(1+) [extracellular space] + L-phenylalanine [extracellular space] => sodium(1+) [cytoplasm] + L-phenylalanine [cytoplasm]. L-phenylalanine transport in via sodium symport, encoded by HGNC:11047 or HGNC:11057 or HGNC:11060 or HGNC:11061 or HGNC:13447 or HGNC:13448 or (HGNC:13557 and HGNC:27960) or HGNC:14679 or (HGNC:27960 and HGNC:29437).
- sodium(1+) [extracellular space] + L-phenylalanine [cytoplasm] + L-tryptophan [extracellular space] => sodium(1+) [cytoplasm] + L-phenylalanine [extracellular space] + L-tryptophan [cytoplasm]. Y+LAT2 Utilized transport, encoded by HGNC:11064.
- sodium(1+) [extracellular space] + L-phenylalanine [extracellular space] + L-tryptophan [cytoplasm] => sodium(1+) [cytoplasm] + L-phenylalanine [cytoplasm] + L-tryptophan [extracellular space]. Y+LAT2 Utilized transport, encoded by HGNC:11064.
- sodium(1+) [extracellular space] + L-phenylalanine [cytoplasm] + L-tyrosine [extracellular space] => sodium(1+) [cytoplasm] + L-phenylalanine [extracellular space] + L-tyrosine [cytoplasm]. Y+LAT2 Utilized transport, encoded by HGNC:11064.
- sodium(1+) [extracellular space] + L-phenylalanine [extracellular space] + L-tyrosine [cytoplasm] => sodium(1+) [cytoplasm] + L-phenylalanine [cytoplasm] + L-tyrosine [extracellular space]. Y+LAT2 Utilized transport, encoded by HGNC:11064.
- sodium(1+) [extracellular space] + L-phenylalanine [cytoplasm] + L-proline [extracellular space] => sodium(1+) [cytoplasm] + L-phenylalanine [extracellular space] + L-proline [cytoplasm]. Y+LAT2 Utilized transport, encoded by HGNC:11064.
- sodium(1+) [extracellular space] + L-phenylalanine [extracellular space] + L-proline [cytoplasm] => sodium(1+) [cytoplasm] + L-phenylalanine [cytoplasm] + L-proline [extracellular space]. Y+LAT2 Utilized transport, encoded by HGNC:11064.
- sodium(1+) [extracellular space] + L-phenylalanine [cytoplasm] + L-valine [extracellular space] => sodium(1+) [cytoplasm] + L-phenylalanine [extracellular space] + L-valine [cytoplasm]. Y+LAT2 Utilized transport, encoded by HGNC:11064.
- sodium(1+) [extracellular space] + L-phenylalanine [extracellular space] + L-valine [cytoplasm] => sodium(1+) [cytoplasm] + L-phenylalanine [cytoplasm] + L-valine [extracellular space]. Y+LAT2 Utilized transport, encoded by HGNC:11064.
- sodium(1+) [extracellular space] + L-phenylalanine [cytoplasm] + L-threonine [extracellular space] => sodium(1+) [cytoplasm] + L-phenylalanine [extracellular space] + L-threonine [cytoplasm]. Y+LAT2 Utilized transport, encoded by HGNC:11064.
- sodium(1+) [extracellular space] + L-phenylalanine [extracellular space] + L-threonine [cytoplasm] => sodium(1+) [cytoplasm] + L-phenylalanine [cytoplasm] + L-threonine [extracellular space]. Y+LAT2 Utilized transport, encoded by HGNC:11064.
- sodium(1+) [extracellular space] + L-threonine [extracellular space] => sodium(1+) [cytoplasm] + L-threonine [cytoplasm]. L-threonine  via sodium symport, encoded by HGNC:11047 or HGNC:13447 or HGNC:13448 or (HGNC:13557 and HGNC:27960) or (HGNC:27960 and HGNC:29437).
- L-methionine [extracellular space] + sodium(1+) [extracellular space] + L-threonine [cytoplasm] => L-methionine [cytoplasm] + sodium(1+) [cytoplasm] + L-threonine [extracellular space]. Y+LAT2 Utilized transport, encoded by HGNC:11064.
- L-methionine [cytoplasm] + sodium(1+) [extracellular space] + L-valine [extracellular space] => L-methionine [extracellular space] + sodium(1+) [cytoplasm] + L-valine [cytoplasm]. Y+LAT2 Utilized transport, encoded by HGNC:11064.
- L-methionine [extracellular space] + sodium(1+) [extracellular space] + L-proline [cytoplasm] => L-methionine [cytoplasm] + sodium(1+) [cytoplasm] + L-proline [extracellular space]. Y+LAT2 Utilized transport, encoded by HGNC:11064.
- L-methionine [cytoplasm] + sodium(1+) [extracellular space] + L-threonine [extracellular space] => L-methionine [extracellular space] + sodium(1+) [cytoplasm] + L-threonine [cytoplasm]. Y+LAT2 Utilized transport, encoded by HGNC:11064.
- L-methionine [extracellular space] + sodium(1+) [extracellular space] + L-valine [cytoplasm] => L-methionine [cytoplasm] + sodium(1+) [cytoplasm] + L-valine [extracellular space]. Y+LAT2 Utilized transport, encoded by HGNC:11064.
- sodium(1+) [extracellular space] + L-serine [cytoplasm] + L-valine [extracellular space] => sodium(1+) [cytoplasm] + L-serine [extracellular space] + L-valine [cytoplasm]. Y+LAT2 Utilized transport, encoded by HGNC:11064.
- sodium(1+) [extracellular space] + L-serine [extracellular space] + L-tyrosine [cytoplasm] => sodium(1+) [cytoplasm] + L-serine [cytoplasm] + L-tyrosine [extracellular space]. Y+LAT2 Utilized transport, encoded by HGNC:11064.
- sodium(1+) [extracellular space] + L-serine [cytoplasm] + L-tyrosine [extracellular space] => sodium(1+) [cytoplasm] + L-serine [extracellular space] + L-tyrosine [cytoplasm]. Y+LAT2 Utilized transport, encoded by HGNC:11064.
- sodium(1+) [extracellular space] + L-serine [extracellular space] + L-valine [cytoplasm] => sodium(1+) [cytoplasm] + L-serine [cytoplasm] + L-valine [extracellular space]. Y+LAT2 Utilized transport, encoded by HGNC:11064.
- sodium(1+) [extracellular space] + L-tryptophan [cytoplasm] + L-valine [extracellular space] => sodium(1+) [cytoplasm] + L-tryptophan [extracellular space] + L-valine [cytoplasm]. Y+LAT2 Utilized transport, encoded by HGNC:11064.
- L-tryptophan [extracellular space] <=> L-tryptophan [cytoplasm]. L-tryptophan transport, encoded by HGNC:17027 or HGNC:19660.
- sodium(1+) [extracellular space] + L-tryptophan [cytoplasm] + L-tyrosine [extracellular space] => sodium(1+) [cytoplasm] + L-tryptophan [extracellular space] + L-tyrosine [cytoplasm]. Y+LAT2 Utilized transport, encoded by HGNC:11064.
- sodium(1+) [extracellular space] + L-tryptophan [extracellular space] + L-tyrosine [cytoplasm] => sodium(1+) [cytoplasm] + L-tryptophan [cytoplasm] + L-tyrosine [extracellular space]. Y+LAT2 Utilized transport, encoded by HGNC:11064.
- sodium(1+) [extracellular space] + L-proline [extracellular space] + L-tryptophan [cytoplasm] => sodium(1+) [cytoplasm] + L-proline [cytoplasm] + L-tryptophan [extracellular space]. Y+LAT2 Utilized transport, encoded by HGNC:11064.
- sodium(1+) [extracellular space] + L-proline [cytoplasm] + L-tryptophan [extracellular space] => sodium(1+) [cytoplasm] + L-proline [extracellular space] + L-tryptophan [cytoplasm]. Y+LAT2 Utilized transport, encoded by HGNC:11064.
- sodium(1+) [extracellular space] + L-proline [extracellular space] + L-tyrosine [cytoplasm] => sodium(1+) [cytoplasm] + L-proline [cytoplasm] + L-tyrosine [extracellular space]. Y+LAT2 Utilized transport, encoded by HGNC:11064.
- sodium(1+) [extracellular space] + L-proline [cytoplasm] + L-tyrosine [extracellular space] => sodium(1+) [cytoplasm] + L-proline [extracellular space] + L-tyrosine [cytoplasm]. Y+LAT2 Utilized transport, encoded by HGNC:11064.
- sodium(1+) [extracellular space] + L-proline [extracellular space] + L-valine [cytoplasm] => sodium(1+) [cytoplasm] + L-proline [cytoplasm] + L-valine [extracellular space]. Y+LAT2 Utilized transport, encoded by HGNC:11064.
- sodium(1+) [extracellular space] + L-proline [cytoplasm] + L-valine [extracellular space] => sodium(1+) [cytoplasm] + L-proline [extracellular space] + L-valine [cytoplasm]. Y+LAT2 Utilized transport, encoded by HGNC:11064.
- sodium(1+) [extracellular space] + L-proline [extracellular space] + L-threonine [cytoplasm] => sodium(1+) [cytoplasm] + L-proline [cytoplasm] + L-threonine [extracellular space]. Y+LAT2 Utilized transport, encoded by HGNC:11064.
- sodium(1+) [extracellular space] + L-proline [cytoplasm] + L-threonine [extracellular space] => sodium(1+) [cytoplasm] + L-proline [extracellular space] + L-threonine [cytoplasm]. Y+LAT2 Utilized transport, encoded by HGNC:11064.
- L-lysinium(1+) [cytoplasm] + sodium(1+) [extracellular space] + L-proline [extracellular space] => L-lysinium(1+) [extracellular space] + sodium(1+) [cytoplasm] + L-proline [cytoplasm]. Y+LAT2 Utilized transport, encoded by HGNC:11064.
- L-aspartate(1-) [extracellular space] + sodium(1+) [extracellular space] + L-proline [cytoplasm] => L-aspartate(1-) [cytoplasm] + sodium(1+) [cytoplasm] + L-proline [extracellular space]. aspartate intake by system ASCT-1 transporter, encoded by HGNC:10942.
- L-argininium(1+) [cytoplasm] + sodium(1+) [extracellular space] + L-proline [extracellular space] => L-argininium(1+) [extracellular space] + sodium(1+) [cytoplasm] + L-proline [cytoplasm]. Y+LAT2 Utilized transport, encoded by HGNC:11064.
- sodium(1+) [extracellular space] + ornithine [cytoplasm] + L-proline [extracellular space] => sodium(1+) [cytoplasm] + ornithine [extracellular space] + L-proline [cytoplasm]. Y+LAT2 Utilized transport, encoded by HGNC:11064.
- L-histidine [cytoplasm] + sodium(1+) [extracellular space] + L-proline [extracellular space] => L-histidine [extracellular space] + sodium(1+) [cytoplasm] + L-proline [cytoplasm]. Y+LAT2 Utilized transport, encoded by HGNC:11064.
- L-citrulline [cytoplasm] + sodium(1+) [extracellular space] + L-proline [extracellular space] => L-citrulline [extracellular space] + sodium(1+) [cytoplasm] + L-proline [cytoplasm]. Y+LAT2 Utilized transport, encoded by HGNC:11064.
- sodium(1+) [extracellular space] + L-threonine [cytoplasm] + L-tryptophan [extracellular space] => sodium(1+) [cytoplasm] + L-threonine [extracellular space] + L-tryptophan [cytoplasm]. Y+LAT2 Utilized transport, encoded by HGNC:11064.
- sodium(1+) [extracellular space] + L-threonine [extracellular space] + L-tryptophan [cytoplasm] => sodium(1+) [cytoplasm] + L-threonine [cytoplasm] + L-tryptophan [extracellular space]. Y+LAT2 Utilized transport, encoded by HGNC:11064.
- sodium(1+) [extracellular space] + L-threonine [cytoplasm] + L-tyrosine [extracellular space] => sodium(1+) [cytoplasm] + L-threonine [extracellular space] + L-tyrosine [cytoplasm]. Y+LAT2 Utilized transport, encoded by HGNC:11064.
- sodium(1+) [extracellular space] + L-threonine [extracellular space] + L-tyrosine [cytoplasm] => sodium(1+) [cytoplasm] + L-threonine [cytoplasm] + L-tyrosine [extracellular space]. Y+LAT2 Utilized transport, encoded by HGNC:11064.
- sodium(1+) [extracellular space] + L-threonine [cytoplasm] + L-valine [extracellular space] => sodium(1+) [cytoplasm] + L-threonine [extracellular space] + L-valine [cytoplasm]. Y+LAT2 Utilized transport, encoded by HGNC:11064.
- sodium(1+) [extracellular space] + L-threonine [extracellular space] + L-valine [cytoplasm] => sodium(1+) [cytoplasm] + L-threonine [cytoplasm] + L-valine [extracellular space]. Y+LAT2 Utilized transport, encoded by HGNC:11064.
- sodium(1+) [extracellular space] + L-tyrosine [cytoplasm] + L-valine [extracellular space] => sodium(1+) [cytoplasm] + L-tyrosine [extracellular space] + L-valine [cytoplasm]. Y+LAT2 Utilized transport, encoded by HGNC:11064.
- L-tyrosine [extracellular space] <=> L-tyrosine [cytoplasm]. L-tyrosine transport, encoded by HGNC:17027.
- sodium(1+) [extracellular space] + L-tyrosine [extracellular space] + L-valine [cytoplasm] => sodium(1+) [cytoplasm] + L-tyrosine [cytoplasm] + L-valine [extracellular space]. Y+LAT2 Utilized transport, encoded by HGNC:11064.
- L-lysinium(1+) [cytoplasm] + sodium(1+) [extracellular space] + L-valine [extracellular space] => L-lysinium(1+) [extracellular space] + sodium(1+) [cytoplasm] + L-valine [cytoplasm]. Y+LAT2 Utilized transport, encoded by HGNC:11064.
- sodium(1+) [extracellular space] + L-tryptophan [extracellular space] + L-valine [cytoplasm] => sodium(1+) [cytoplasm] + L-tryptophan [cytoplasm] + L-valine [extracellular space]. Y+LAT2 Utilized transport, encoded by HGNC:11064.
- L-argininium(1+) [cytoplasm] + sodium(1+) [extracellular space] + L-valine [extracellular space] => L-argininium(1+) [extracellular space] + sodium(1+) [cytoplasm] + L-valine [cytoplasm]. Y+LAT2 Utilized transport, encoded by HGNC:11064.
- sodium(1+) [extracellular space] + ornithine [cytoplasm] + L-valine [extracellular space] => sodium(1+) [cytoplasm] + ornithine [extracellular space] + L-valine [cytoplasm]. Y+LAT2 Utilized transport, encoded by HGNC:11064.
- L-histidine [cytoplasm] + sodium(1+) [extracellular space] + L-valine [extracellular space] => L-histidine [extracellular space] + sodium(1+) [cytoplasm] + L-valine [cytoplasm]. Y+LAT2 Utilized transport, encoded by HGNC:11064.
- L-citrulline [cytoplasm] + sodium(1+) [extracellular space] + L-valine [extracellular space] => L-citrulline [extracellular space] + sodium(1+) [cytoplasm] + L-valine [cytoplasm]. Y+LAT2 Utilized transport, encoded by HGNC:11064.
- L-lysinium(1+) [cytoplasm] + sodium(1+) [extracellular space] + L-tyrosine [extracellular space] => L-lysinium(1+) [extracellular space] + sodium(1+) [cytoplasm] + L-tyrosine [cytoplasm]. Y+LAT2 Utilized transport, encoded by HGNC:11064.
- L-argininium(1+) [cytoplasm] + sodium(1+) [extracellular space] + L-tyrosine [extracellular space] => L-argininium(1+) [extracellular space] + sodium(1+) [cytoplasm] + L-tyrosine [cytoplasm]. Y+LAT2 Utilized transport, encoded by HGNC:11064.
- sodium(1+) [extracellular space] + ornithine [cytoplasm] + L-tyrosine [extracellular space] => sodium(1+) [cytoplasm] + ornithine [extracellular space] + L-tyrosine [cytoplasm]. Y+LAT2 Utilized transport, encoded by HGNC:11064.
- L-histidine [cytoplasm] + sodium(1+) [extracellular space] + L-tyrosine [extracellular space] => L-histidine [extracellular space] + sodium(1+) [cytoplasm] + L-tyrosine [cytoplasm]. Y+LAT2 Utilized transport, encoded by HGNC:11064.
- L-citrulline [cytoplasm] + sodium(1+) [extracellular space] + L-tyrosine [extracellular space] => L-citrulline [extracellular space] + sodium(1+) [cytoplasm] + L-tyrosine [cytoplasm]. Y+LAT2 Utilized transport, encoded by HGNC:11064.
- L-lysinium(1+) [cytoplasm] + sodium(1+) [extracellular space] + L-threonine [extracellular space] => L-lysinium(1+) [extracellular space] + sodium(1+) [cytoplasm] + L-threonine [cytoplasm]. Y+LAT2 Utilized transport, encoded by HGNC:11064.
- L-argininium(1+) [cytoplasm] + sodium(1+) [extracellular space] + L-threonine [extracellular space] => L-argininium(1+) [extracellular space] + sodium(1+) [cytoplasm] + L-threonine [cytoplasm]. Y+LAT2 Utilized transport, encoded by HGNC:11064.
- sodium(1+) [extracellular space] + ornithine [cytoplasm] + L-threonine [extracellular space] => sodium(1+) [cytoplasm] + ornithine [extracellular space] + L-threonine [cytoplasm]. Y+LAT2 Utilized transport, encoded by HGNC:11064.
- L-histidine [cytoplasm] + sodium(1+) [extracellular space] + L-threonine [extracellular space] => L-histidine [extracellular space] + sodium(1+) [cytoplasm] + L-threonine [cytoplasm]. Y+LAT2 Utilized transport, encoded by HGNC:11064.
- L-citrulline [cytoplasm] + sodium(1+) [extracellular space] + L-threonine [extracellular space] => L-citrulline [extracellular space] + sodium(1+) [cytoplasm] + L-threonine [cytoplasm]. Y+LAT2 Utilized transport, encoded by HGNC:11064.
- L-lysinium(1+) [cytoplasm] + sodium(1+) [extracellular space] + L-tryptophan [extracellular space] => L-lysinium(1+) [extracellular space] + sodium(1+) [cytoplasm] + L-tryptophan [cytoplasm]. Y+LAT2 Utilized transport, encoded by HGNC:11064.
- L-argininium(1+) [cytoplasm] + sodium(1+) [extracellular space] + L-tryptophan [extracellular space] => L-argininium(1+) [extracellular space] + sodium(1+) [cytoplasm] + L-tryptophan [cytoplasm]. Y+LAT2 Utilized transport, encoded by HGNC:11064.
- sodium(1+) [extracellular space] + ornithine [cytoplasm] + L-tryptophan [extracellular space] => sodium(1+) [cytoplasm] + ornithine [extracellular space] + L-tryptophan [cytoplasm]. Y+LAT2 Utilized transport, encoded by HGNC:11064.
- L-histidine [cytoplasm] + sodium(1+) [extracellular space] + L-tryptophan [extracellular space] => L-histidine [extracellular space] + sodium(1+) [cytoplasm] + L-tryptophan [cytoplasm]. Y+LAT2 Utilized transport, encoded by HGNC:11064.
- L-citrulline [cytoplasm] + sodium(1+) [extracellular space] + L-tryptophan [extracellular space] => L-citrulline [extracellular space] + sodium(1+) [cytoplasm] + L-tryptophan [cytoplasm]. Y+LAT2 Utilized transport, encoded by HGNC:11064.
- L-argininium(1+) [cytoplasm] + sodium(1+) [extracellular space] + L-serine [extracellular space] => L-argininium(1+) [extracellular space] + sodium(1+) [cytoplasm] + L-serine [cytoplasm]. Y+LAT2 Utilized transport, encoded by HGNC:11064.
- sodium(1+) [extracellular space] + ornithine [cytoplasm] + L-serine [extracellular space] => sodium(1+) [cytoplasm] + ornithine [extracellular space] + L-serine [cytoplasm]. Y+LAT2 Utilized transport, encoded by HGNC:11064.
- L-histidine [cytoplasm] + sodium(1+) [extracellular space] + L-serine [extracellular space] => L-histidine [extracellular space] + sodium(1+) [cytoplasm] + L-serine [cytoplasm]. Y+LAT2 Utilized transport, encoded by HGNC:11064.
- L-citrulline [cytoplasm] + sodium(1+) [extracellular space] + L-serine [extracellular space] => L-citrulline [extracellular space] + sodium(1+) [cytoplasm] + L-serine [cytoplasm]. Y+LAT2 Utilized transport, encoded by HGNC:11064.
- L-lysinium(1+) [cytoplasm] + L-methionine [extracellular space] + sodium(1+) [extracellular space] => L-lysinium(1+) [extracellular space] + L-methionine [cytoplasm] + sodium(1+) [cytoplasm]. Y+LAT2 Utilized transport, encoded by HGNC:11064.
- L-argininium(1+) [cytoplasm] + L-methionine [extracellular space] + sodium(1+) [extracellular space] => L-argininium(1+) [extracellular space] + L-methionine [cytoplasm] + sodium(1+) [cytoplasm]. Y+LAT2 Utilized transport, encoded by HGNC:11064.
- L-methionine [extracellular space] + sodium(1+) [extracellular space] + ornithine [cytoplasm] => L-methionine [cytoplasm] + sodium(1+) [cytoplasm] + ornithine [extracellular space]. Y+LAT2 Utilized transport, encoded by HGNC:11064.
- L-histidine [cytoplasm] + L-methionine [extracellular space] + sodium(1+) [extracellular space] => L-histidine [extracellular space] + L-methionine [cytoplasm] + sodium(1+) [cytoplasm]. Y+LAT2 Utilized transport, encoded by HGNC:11064.
- L-citrulline [cytoplasm] + L-methionine [extracellular space] + sodium(1+) [extracellular space] => L-citrulline [extracellular space] + L-methionine [cytoplasm] + sodium(1+) [cytoplasm]. Y+LAT2 Utilized transport, encoded by HGNC:11064.
- L-lysinium(1+) [cytoplasm] + sodium(1+) [extracellular space] + L-phenylalanine [extracellular space] => L-lysinium(1+) [extracellular space] + sodium(1+) [cytoplasm] + L-phenylalanine [cytoplasm]. Y+LAT2 Utilized transport, encoded by HGNC:11064.
- L-argininium(1+) [cytoplasm] + sodium(1+) [extracellular space] + L-phenylalanine [extracellular space] => L-argininium(1+) [extracellular space] + sodium(1+) [cytoplasm] + L-phenylalanine [cytoplasm]. Y+LAT2 Utilized transport, encoded by HGNC:11064.
- sodium(1+) [extracellular space] + ornithine [cytoplasm] + L-phenylalanine [extracellular space] => sodium(1+) [cytoplasm] + ornithine [extracellular space] + L-phenylalanine [cytoplasm]. Y+LAT2 Utilized transport, encoded by HGNC:11064.
- L-histidine [cytoplasm] + sodium(1+) [extracellular space] + L-phenylalanine [extracellular space] => L-histidine [extracellular space] + sodium(1+) [cytoplasm] + L-phenylalanine [cytoplasm]. Y+LAT2 Utilized transport, encoded by HGNC:11064.
- L-citrulline [cytoplasm] + sodium(1+) [extracellular space] + L-phenylalanine [extracellular space] => L-citrulline [extracellular space] + sodium(1+) [cytoplasm] + L-phenylalanine [cytoplasm]. Y+LAT2 Utilized transport, encoded by HGNC:11064.
- L-homoserine [extracellular space] + L-lysinium(1+) [cytoplasm] + sodium(1+) [extracellular space] => L-homoserine [cytoplasm] + L-lysinium(1+) [extracellular space] + sodium(1+) [cytoplasm]. Y+LAT2 Utilized transport, encoded by HGNC:11064.
- L-argininium(1+) [cytoplasm] + L-homoserine [extracellular space] + sodium(1+) [extracellular space] => L-argininium(1+) [extracellular space] + L-homoserine [cytoplasm] + sodium(1+) [cytoplasm]. Y+LAT2 Utilized transport, encoded by HGNC:11064.
- L-homoserine [extracellular space] + sodium(1+) [extracellular space] + ornithine [cytoplasm] => L-homoserine [cytoplasm] + sodium(1+) [cytoplasm] + ornithine [extracellular space]. Y+LAT2 Utilized transport, encoded by HGNC:11064.
- L-histidine [cytoplasm] + L-homoserine [extracellular space] + sodium(1+) [extracellular space] => L-histidine [extracellular space] + L-homoserine [cytoplasm] + sodium(1+) [cytoplasm]. Y+LAT2 Utilized transport, encoded by HGNC:11064.
- L-citrulline [cytoplasm] + L-homoserine [extracellular space] + sodium(1+) [extracellular space] => L-citrulline [extracellular space] + L-homoserine [cytoplasm] + sodium(1+) [cytoplasm]. Y+LAT2 Utilized transport, encoded by HGNC:11064.
- L-leucine [extracellular space] + L-lysinium(1+) [cytoplasm] + sodium(1+) [extracellular space] => L-leucine [cytoplasm] + L-lysinium(1+) [extracellular space] + sodium(1+) [cytoplasm]. Y+LAT2 Utilized transport, encoded by HGNC:11064.
- L-argininium(1+) [cytoplasm] + L-leucine [extracellular space] + sodium(1+) [extracellular space] => L-argininium(1+) [extracellular space] + L-leucine [cytoplasm] + sodium(1+) [cytoplasm]. Y+LAT2 Utilized transport, encoded by HGNC:11064.

Subsystem: Transport, extracellular